One subsystem of 521006.8 (emmamglass/PATHGENN), a genome-scale metabolic model of Neisseria gonorrhoeae NCCP11945: 39 reactions.
The model file names no subsystems; reactions are grouped by the subsystem or pathway that their identifiers have in BiGG, VMH, KEGG or MetaCyc, so a group may be only a fragment of its pathway.

1. Riboflavin permease
   Riboflavin [extracellular] ⇌ Riboflavin [cytosol]

2. Mg2+-Importing Atpase, EC 3.6.3.2, 7.2.2.m
   H2O [extracellular] + Mg [extracellular] + ATP [cytosol] → ADP [cytosol] + Phosphate [cytosol] + H+ [cytosol] + Mg [cytosol]

3. nitrite Reductase (Menaquinole-8, periplasm)
   H+ [extracellular] + Nitrite [extracellular] + 3 Menaquinol 8 [extracellular] → 3 Menaquinone 8 [cytosol] + 2 H2O [cytosol] + NH3 [cytosol]

4. Trithionate Reductase
   Trithionate [extracellular] + Menaquinol 8 [extracellular] ⇌ Sulfite [cytosol] + H2S2O3 [cytosol] + Menaquinone 8 [cytosol]

5. ATP phosphohydrolase (polar-amino-acid-importing), EC 3.6.3.21
   L-Tyrosine [extracellular] + H2O [extracellular] + ATP [cytosol] → ADP [cytosol] + Phosphate [cytosol] + H+ [cytosol] + L-Tyrosine [cytosol]

6. Cotransport of L-histidine and H+
   2 H+ [extracellular] + 2 L-Histidine [extracellular] ⇌ 2 H+ [cytosol] + 2 L-Histidine [cytosol]

7. Light_rxn_1
   2 NADPH [cytosol] + O2 [cytosol] + 14 H+ [cytosol] → 2 H2O [extracellular] + 2 NADP [cytosol] + 12 H+ [extracellular]

8. Fructose transport via PEP:Pyr PTS (f6p generating) (periplasm)
   D-Fructose [extracellular] + Phosphoenolpyruvate [cytosol] → Pyruvate [cytosol] + D-fructose-6-phosphate [cytosol]

9. Oxaloacetate Decarboxylase (na pump)
   Oxaloacetate [extracellular] + H+ [extracellular] + 2 Na+ [extracellular] ⇌ CO2 [cytosol] + Pyruvate [cytosol] + 2 Na+ [cytosol]

10. Nicotinamide Transport
   Nicotinamide [extracellular] ⇌ Nicotinamide [cytosol]

11. calcium efflux  via ABC system, EC 3.6.3.-, 3.6.3.8, 7.2.2.h
   H2O [extracellular] + ATP [cytosol] + Ca2+ [extracellular] ⇌ ADP [cytosol] + Phosphate [cytosol] + Ca2+ [cytosol] + H+ [cytosol]

12. Cotransport of L-methionine and H+
   2 L-Methionine [extracellular] + 2 H+ [extracellular] ⇌ 2 L-Methionine [cytosol] + 2 H+ [cytosol]

13. Abc-Type Manganese Permease Complex, EC 3.6.3.35, 3.A.1.15.-, 7.2.2.c
   Mn2+ [extracellular] + H2O [extracellular] + ATP [cytosol] ⇌ Mn2+ [cytosol] + ADP [cytosol] + Phosphate [cytosol] + H+ [cytosol]

14. Biotin ABC transporter
   BIOT [extracellular] + H2O [extracellular] + ATP [cytosol] → ADP [cytosol] + Phosphate [cytosol] + H+ [cytosol] + BIOT [cytosol]

15. cobalt (Co+2) transport via diffusion (extracellular to periplasm)
   Co2+ [extracellular] ⇌ Co2+ [cytosol]

16. Cotransport of L-cysteine and H+
   2 L-Cysteine [extracellular] + 2 H+ [extracellular] ⇌ 2 H+ [cytosol] + 2 L-Cysteine [cytosol]

17. Thiamine Transport Via Abc System, EC 7.6.2.p
   Thiamin [extracellular] + H2O [extracellular] + ATP [cytosol] → ADP [cytosol] + Phosphate [cytosol] + H+ [cytosol] + Thiamin [cytosol]

18. Cotransport of L-leucine and H+
   2 L-Leucine [extracellular] + 2 H+ [extracellular] ⇌ 2 H+ [cytosol] + 2 L-Leucine [cytosol]

19. Vitamin B6 Transport (Plasma Membrane)
   Pyridoxol [extracellular] ⇌ Pyridoxol [cytosol]

20. Light_rxn_2
   3 ADP [cytosol] + 3 Phosphate [extracellular] + 14 H+ [extracellular] ⇌ 3 H2O [cytosol] + 3 ATP [cytosol] + 11 H+ [cytosol]

21. Folate Transport (Plasma Membrane)
   Folate [extracellular] ⇌ Folate [cytosol]

22. Pantothenate transport via diffusion (extracellular to periplasm)
   PAN [extracellular] ⇌ PAN [cytosol]

23. Chloride/Proton Antiport
   2 Cl- [extracellular] + H+ [extracellular] ⇌ H+ [cytosol] + 2 Cl- [cytosol]

24. Nitrite Transport In Via Proton Symport, Reversible
   Nitrite [extracellular] + H+ [extracellular] ⇌ H+ [cytosol] + Nitrite [cytosol]

25. Nonpolar-Amino-Acid-Transporting Atpase, EC 3.6.3.22
   H2O [extracellular] + ATP [cytosol] + L-Tryptophan [extracellular] → ADP [cytosol] + Phosphate [cytosol] + L-Tryptophan [cytosol] + H+ [cytosol]

26. JM_Cre_733
   Oxaloacetate [extracellular] + H+ [extracellular] + Citrate [extracellular] ⇌ Oxaloacetate [cytosol] + H+ [cytosol] + Citrate [cytosol]

27. Cotransport of L-phenylalanine and H+
   2 L-Phenylalanine [extracellular] + 2 H+ [extracellular] ⇌ 2 L-Phenylalanine [cytosol] + 2 H+ [cytosol]

28. Nonpolar-Amino-Acid-Transporting Atpase, EC 3.6.3.22
   L-Valine [extracellular] + H2O [extracellular] + ATP [cytosol] → ADP [cytosol] + Phosphate [cytosol] + H+ [cytosol] + L-Valine [cytosol]

29. phosphate transport via ABC system (uptake, periplasm), EC 3.6.3.27, 3.A.1.7.-, 7.3.2.1
   H2O [extracellular] + ATP [cytosol] + Phosphate [extracellular] → ADP [cytosol] + 2 Phosphate [cytosol] + H+ [cytosol]

30. Nonpolar-Amino-Acid-Transporting Atpase, EC 3.6.3.22
   L-Proline [extracellular] + H2O [extracellular] + ATP [cytosol] → ADP [cytosol] + Phosphate [cytosol] + H+ [cytosol] + L-Proline [cytosol]

31. L-Isoleucine Transport In Via Sodium Symport
   L-Isoleucine [extracellular] + Na+ [extracellular] ⇌ L-Isoleucine [cytosol] + Na+ [cytosol]

32. aspartate-glutamate peroxisomal shuttle
   L-Glutamate [extracellular] + L-Aspartate [extracellular] ⇌ L-Glutamate [cytosol] + L-Aspartate [cytosol]

33. Cotransport of L-glycine and H+
   2 Glycine [extracellular] + 2 H+ [extracellular] ⇌ 2 Glycine [cytosol] + 2 H+ [cytosol]

34. L-Lysine Transport Out Via Proton Antiport Reversible
   L-Lysine [extracellular] + H+ [extracellular] ⇌ L-Lysine [cytosol] + H+ [cytosol]

35. Cotransport of L-alanine and H+
   2 L-Alanine [extracellular] + 2 H+ [extracellular] ⇌ 2 L-Alanine [cytosol] + 2 H+ [cytosol]

36. Cotransport of L-serine and H+
   2 L-Serine [extracellular] + 2 H+ [extracellular] ⇌ 2 L-Serine [cytosol] + 2 H+ [cytosol]

37. Trans-Rxnbwi-115637.Ce.Maizeexp.Asn_Asn
   H+ [extracellular] + L-Asparagine [extracellular] ⇌ H+ [cytosol] + L-Asparagine [cytosol]

38. L-threonine transport via diffusion (extracellular to periplasm)
   L-Threonine [extracellular] ⇌ L-Threonine [cytosol]

39. sodium independent glutamine/arginine exchange
   L-Arginine [extracellular] + L-Glutamine [extracellular] ⇌ L-Arginine [cytosol] + L-Glutamine [cytosol]

Subsystem: Transport